bin54.mdl (vicru93/Community-scale-metabolic-modelling-in-AD): Peptidoglycan biosynthesis
Organism: an organism or community that the file does not name
6 reactions and 9 genes.
The model file names no subsystems; reactions are grouped by the subsystem or pathway that their identifiers have in BiGG, VMH, KEGG or MetaCyc, so a group may be only a fragment of its pathway.

1. UDP-N-acetylmuramoyl-L-alanyl-D-glutamyl-L-lysine:alanyl-D-alanine (rxn03141_c0), EC 6.3.2.10
   ATP + Ala-Ala + UDP-N-acetylmuramoyl-L-alanyl-gamma-D-glutamyl-L-lysine → ADP + Phosphate + H+ + UDPMurAc(oyl-L-Ala-D-gamma-Glu-L-Lys-D-Ala-D-Ala)  (cytosol)
   Genes: bin54.fa_assembly.RAST.CDS.908_mRNA and bin54.fa_assembly.RAST.CDS.908 and bin54.fa_assembly.RAST.CDS.2105

2. UDPMurAc(oyl-L-Ala-D-gamma-Glu-L-Lys-D-Ala-D-Ala):undecaprenyl-phosphate phospho-N-acetylmuramoyl-pentapeptide-transferase (rxn03903_c0), EC 2.7.8.13
   Undecaprenylphosphate + UDPMurAc(oyl-L-Ala-D-gamma-Glu-L-Lys-D-Ala-D-Ala) ⇌ UMP + MurAc(oyl-L-Ala-D-gamma-Glu-L-Lys-D-Ala-D-Ala)-diphospho- undecaprenol  (cytosol)
   Genes: bin54.fa_assembly.RAST.CDS.705_mRNA and bin54.fa_assembly.RAST.CDS.705

3. UDP-N-acetylmuramoyl-L-alanyl-gamma-D-glutamyl-meso-2,6-diaminopimeloyl-D-alanyl-D-alanine:undecaprenyl-phosphate phospho-N-acetylmuramoyl-pentapeptide-transferase (rxn03904_c0), EC 2.7.8.13
   Undecaprenylphosphate + UDP-N-acetylmuramoyl-L-alanyl-D-glutamyl-6-carboxy-L-lysyl-D-alanyl- D-alanine ⇌ UMP + Undecaprenyl-diphospho-N-acetylmuramoyl-L-alanyl-D-glutamyl-meso-2-6-diaminopimeloyl-D-alanyl-D-alanine  (cytosol)
   Genes: bin54.fa_assembly.RAST.CDS.705_mRNA and bin54.fa_assembly.RAST.CDS.705

4. UDP-N-acetyl-D-glucosamine:undecaprenyl-diphospho-N-acetylmuramoyl-L-alanyl-gamma-D-glutamyl-meso-2,6-diaminopimeloyl-D-alanyl-D-alanine 4-beta-N-acetylglucosaminlytransferase (rxn03408_c0), EC 2.4.1.227
   UDP-N-acetylglucosamine + Undecaprenyl-diphospho-N-acetylmuramoyl-L-alanyl-D-glutamyl-meso-2-6-diaminopimeloyl-D-alanyl-D-alanine ⇌ UDP + Undecaprenyl-diphospho-N-acetylmuramoyl--N-acetylglucosamine-L-ala-D-glu-meso-2-6-diaminopimeloyl-D-ala-D-ala  (cytosol)
   Genes: bin54.fa_assembly.RAST.CDS.702 and bin54.fa_assembly.RAST.CDS.702_mRNA

5. UDP-N-acetyl-D-glucosamine:N-acetyl-alpha-D-muramyl(oyl-L-Ala-gamma-D-Glu-L-Lys-D-Ala-D-Ala)-diphosphoundecaprenol 4-beta-N-acetylglucosaminlytransferase (rxn03933_c0), EC 2.4.1.227
   UDP-N-acetylglucosamine + MurAc(oyl-L-Ala-D-gamma-Glu-L-Lys-D-Ala-D-Ala)-diphospho- undecaprenol ⇌ UDP + Undecaprenyl-diphospho-N-acetylmuramoyl-(N-acetylglucosamine)-L-alanyl-gamma-D-glutamyl-L-lysyl-D-alanyl-D-alanine  (cytosol)
   Genes: bin54.fa_assembly.RAST.CDS.702 and bin54.fa_assembly.RAST.CDS.702_mRNA

6. Undecaprenyl-diphosphate phosphohydrolase (rxn03901_c0), EC 3.6.1.27
   H2O + Bactoprenyl diphosphate → Phosphate + 2 H+ + Undecaprenylphosphate  (cytosol)
   Genes: bin54.fa_assembly.RAST.CDS.2380 and bin54.fa_assembly.RAST.CDS.2380_mRNA